LPL_RA11 (Devlin-Moyer/macaw): L-histidine biosynthesis
Organism: Lactiplantibacillus plantarum WCFS1
8 reactions and 6 genes.

- L-histidinol-phosphate + H2O → histidinol + phosphate in the system. histidinol-phosphatase;L-histidinol-phosphate phosphatase;histidinol phosphate phosphatase (EC 3.1.3.15), encoded by lp_2558.
- histidinol + NAD+ ⇌ histidinal + NADH + H+ in the system. histidinol dehydrogenase, encoded by lp_2559. PMID 8037463, 22303266.
- histidinal + NAD+ + H2O → L-histidine + NADH + 2 H+ in the system. histidinal dehydrogenase;histidinol dehydrogenase, encoded by lp_2559. PMID 8037463, 22303266.
- 1-(5-phospho-beta-D-ribosyl)-ATP + H2O → 1-(5-phospho-beta-D-ribosyl)-AMP + diphosphate + 2 H+ in the system. phosphoribosyl-ATP pyrophosphohydrolase;phosphoribosyl-ATP pyrophosphatase (EC 3.6.1.31), encoded by lp_2553.
- 1-(5-phospho-beta-D-ribosyl)-AMP + H2O → 1-(5-phospho-beta-D-ribosyl)-5-[(5-phosphoribosylamino)methylideneamino]imidazole-4-carboxamide in the system. phosphoribosyl-AMP cyclohydrolase (EC 3.5.4.19), encoded by lp_2553.
- 1-(5-phospho-beta-D-ribosyl)-5-[(5-phosphoribosylamino)methylideneamino]imidazole-4-carboxamide → phosphoribulosylformimino-AICAR-phosphate in the system. N1-((5'-phosphoribosyl)-formimino)-5-iminoimidazole-4-carboxyamide ribonucleotide isomerase;1-(5-phosphoribosyl)-5-[(5-phosphoribosylamino)methylideneamino]imidazole-4-carboxamide isomerase;phosphoribosyl-formimino-5-aminoimidazole-4-carboxamide ribonucleotide isomerase (EC 5.3.1.16), encoded by lp_2556.
- L-glutamine + phosphoribulosylformimino-AICAR-phosphate → 5-amino-1-(5-phospho-D-ribosyl)imidazole-4-carboxamide + D-erythro-imidazole-glycerol-phosphate + L-glutamate + H+ in the system. imidazole glycerol phosphate synthase;imidazole-glycerol-phosphate synthase, encoded by lp_2554 or lp_2557.
- D-erythro-imidazole-glycerol-phosphate → imidazole acetol-phosphate + H2O in the system. imidazoleglycerolphosphate dehydratase;imidazoleglycerol phosphate dehydratase;imidazoleglycerol-phosphate dehydratase (EC 4.2.1.19), encoded by lp_2558.